KBase model GCF_000626675.1: Synthesis and degradation of ketone bodies
Organism: Corynebacterium glyciniphilum AJ 3170
3 reactions and 9 genes.
The model file names no subsystems; reactions are grouped by the subsystem or pathway that their identifiers have in BiGG, VMH, KEGG or MetaCyc, so a group may be only a fragment of its pathway.

- NAD + (R)-3-Hydroxybutanoate <-> NADH + H+ + Acetoacetate in the cytosol. (R)-3-Hydroxybutanoate:NAD+ oxidoreductase (EC 1.1.1.30), encoded by CGLY_RS06095.
- Succinyl-CoA + Acetoacetate <-> Succinate + Acetoacetyl-CoA in the cytosol. succinyl-CoA:acetoacetate CoA-transferase (EC 2.8.3.5), encoded by (CGLY_RS07600 and CGLY_RS11615 and CGLY_RS00355 and CGLY_RS11095) or (CGLY_RS11100 and CGLY_RS11620 and CGLY_RS00350 and CGLY_RS07595).
- H2O + Acetyl-CoA + Acetoacetyl-CoA -> CoA + H+ + HMG-CoA in the cytosol. acetyl-CoA:acetoacetyl-CoA C-acetyltransferase (thioester-hydrolysing, carboxymethyl-forming) (EC 2.3.3.10, 4.1.3.5), no gene assigned.

Genes: CGLY_RS07600, CGLY_RS11615, CGLY_RS00355, CGLY_RS11095, CGLY_RS11100, CGLY_RS11620, CGLY_RS00350, CGLY_RS07595, CGLY_RS06095